One subsystem of GCF_039832195.1 (pascalaldo/bigg_models_data), a genome-scale metabolic model of an organism or community that the file does not name: 9 reactions and 17 genes.
The model file names no subsystems; reactions are grouped by the subsystem or pathway that their identifiers have in BiGG, VMH, KEGG or MetaCyc, so a group may be only a fragment of its pathway.

reaction | equation | compartment | EC | gene rule | PMID
ATP synthase (four protons for one ATP) (periplasm) | ADP [cytosol] + 4 H+ [periplasm] + Phosphate [cytosol] <=> ATP [cytosol] + H2O [cytosol] + 3 H+ [cytosol] | several | 3.6.3.14 | CLOINNGCF_039832195_00830 or (CLOINNGCF_039832195_00825 and CLOINNGCF_039832195_00830) | -
Calcium transport via ABC system | ATP [cytosol] + Calcium [extracellular space] + H2O [cytosol] => ADP [cytosol] + Calcium [cytosol] + H+ [cytosol] + Phosphate [cytosol] | several | 3.6.3.8 | CLOINNGCF_039832195_05725 or CLOINNGCF_039832195_06840 | -
Nitrate reductase (Ubiquinol-8) | 2 H+ [cytosol] + Nitrate [cytosol] + Ubiquinol-8 [cytosol] => H2O [cytosol] + 2 H+ [extracellular space] + Nitrite [cytosol] + Ubiquinone-8 [cytosol] | several | - | - | -
Nitrite Reductase (NADH) | 5 H+ + 3 Nicotinamide adenine dinucleotide - reduced + Nitrite => 2 H2O + 3 Nicotinamide adenine dinucleotide + Ammonium | cytosol | 1.7.1.15, 1.7.1.4 | CLOINNGCF_039832195_08815 or CLOINNGCF_039832195_09895 | -
Quinol monooxygenase (Ubiquinol-8) | 2 O2 + Ubiquinol-8 => 2 H+ + 2 Superoxide anion + Ubiquinone-8 | cytosol | - | - | -
Thioredoxin reductase (NADPH) | H+ + Nicotinamide adenine dinucleotide phosphate - reduced + Oxidized thioredoxin => Nicotinamide adenine dinucleotide phosphate + Reduced thioredoxin | cytosol | 1.6.4.5, 1.8.1.9 | CLOINNGCF_039832195_03525 or CLOINNGCF_039832195_03530 or CLOINNGCF_039832195_05330 or CLOINNGCF_039832195_05540 or CLOINNGCF_039832195_06425 or CLOINNGCF_039832195_09405 or CLOINNGCF_039832195_17160 or CLOINNGCF_039832195_19710 or CLOINNGCF_039832195_19715 | -
Cytochrome oxidase bd (menaquinol-8: 2 protons) (periplasm) | 2 H+ [cytosol] + Menaquinol 8 [cytosol] + 0.5 O2 [cytosol] => H2O [cytosol] + 2 H+ [periplasm] + Menaquinone 8 [cytosol] | several | - | CLOINNGCF_039832195_00565 | -
NADPH Quinone Reductase (Menaquinone-8) | H+ + Menaquinone 8 + Nicotinamide adenine dinucleotide phosphate - reduced => Menaquinol 8 + Nicotinamide adenine dinucleotide phosphate | cytosol | - | CLOINNGCF_039832195_16465 | -
Nitrate reductase (Menaquinol-8) (periplasm) | 2 H+ [cytosol] + Menaquinol 8 [cytosol] + Nitrate [cytosol] => H2O [cytosol] + 2 H+ [periplasm] + Menaquinone 8 [cytosol] + Nitrite [cytosol] | several | - | - | -

Genes: CLOINNGCF_039832195_00830, CLOINNGCF_039832195_00825, CLOINNGCF_039832195_05725, CLOINNGCF_039832195_06840, CLOINNGCF_039832195_00565, CLOINNGCF_039832195_16465, CLOINNGCF_039832195_08815, CLOINNGCF_039832195_09895, CLOINNGCF_039832195_03525, CLOINNGCF_039832195_03530, CLOINNGCF_039832195_05330, CLOINNGCF_039832195_05540, CLOINNGCF_039832195_06425, CLOINNGCF_039832195_09405, CLOINNGCF_039832195_17160, CLOINNGCF_039832195_19710, CLOINNGCF_039832195_19715

Subsystem: Oxidative Phosphorylation